Metabolic pathways - Nocardia sputorum (part 4 of 9)
KEGG pathway nspu01100
Organism: Nocardia sputorum (Prokaryotes > Bacteria > Actinomycetota > Nocardia)
Projected from a reference pathway through KEGG orthologs, so not all of it need apply to this organism.

## Glycine cleavage system (module M00621, complete in this genome)
1. Glycine + Lipoylprotein <=> [Protein]-S8-aminomethyldihydrolipoyllysine + CO2 (R03425, EC 1.4.4.2). Catalysed by glycine cleavage system P protein (glycine dehydrogenase): gcvP (IFM12276_37160).
2. [Protein]-S8-aminomethyldihydrolipoyllysine + Tetrahydrofolate <=> Dihydrolipoylprotein + 5,10-Methylenetetrahydrofolate + Ammonia (R04125, EC 2.1.2.10). Catalysed by glycine cleavage system T protein (aminomethyltransferase): gcvT (IFM12276_45250).
3. Dihydrolipoylprotein <=> Lipoylprotein. Dihydrolipoylprotein + NAD+ <=> Lipoylprotein + NADH + H+ (R03815, EC 1.8.1.4). Catalysed by dihydrolipoyl dehydrogenase: IFM12276_29780, IFM12276_58840.
4. From the substrate of step 2: Glycine + Tetrahydrofolate <=> Ammonia + 5,10-Methylenetetrahydrofolate. Glycine + Tetrahydrofolate + NAD+ <=> 5,10-Methylenetetrahydrofolate + Ammonia + CO2 + NADH + H+ (R01221, EC 1.4.1.27). Catalysed by glycine cleavage system P protein (glycine dehydrogenase): gcvP; dihydrolipoyl dehydrogenase: IFM12276_29780, IFM12276_58840; glycine cleavage system T protein (aminomethyltransferase): gcvT; glycine cleavage system H protein: gcvH_1 (IFM12276_10260), gcvH_2 (IFM12276_37220).

## Leucine biosynthesis, 2-oxoisovalerate => 2-oxoisocaproate (module M00432, complete in this genome)
1. 3-Methyl-2-oxobutanoic acid + Acetyl-CoA <=> alpha-Isopropylmalate. alpha-Isopropylmalate + CoA <=> Acetyl-CoA + 3-Methyl-2-oxobutanoic acid + H2O (R01213, EC 2.3.3.13). Catalysed by 2-isopropylmalate synthase: leuA_1 (IFM12276_37590), leuA_2 (IFM12276_67160).
2. alpha-Isopropylmalate => (2R,3S)-3-Isopropylmalate. alpha-Isopropylmalate <=> 2-Isopropylmaleate + H2O (R03968, EC 4.2.1.33). Catalysed by 3-isopropylmalate/(R)-2-methylmalate dehydratase large subunit: leuC (IFM12276_14340); 3-isopropylmalate/(R)-2-methylmalate dehydratase small subunit: leuD (IFM12276_14350). Then: (2R,3S)-3-Isopropylmalate <=> 2-Isopropylmaleate + H2O (R04001, EC 4.2.1.33). Catalysed by 3-isopropylmalate/(R)-2-methylmalate dehydratase large subunit: leuC; 3-isopropylmalate/(R)-2-methylmalate dehydratase small subunit: leuD.
3. (2R,3S)-3-Isopropylmalate <=> 4-Methyl-2-oxopentanoate. (2R,3S)-3-Isopropylmalate + NAD+ <=> (2S)-2-Isopropyl-3-oxosuccinate + NADH + H+ (R04426, EC 1.1.1.85). Catalysed by 3-isopropylmalate dehydrogenase: leuB (IFM12276_14270), IFM12276_43180. Then: 4-Methyl-2-oxopentanoate + CO2 <=> (2S)-2-Isopropyl-3-oxosuccinate (R01652). Non-enzymatic.

## dTDP-L-Rha biosynthesis, Glc-1P => dTDP-L-Rha (module M00793, complete in this genome)
1. D-Glucose 1-phosphate <=> dTDP-glucose. dTTP + D-Glucose 1-phosphate <=> Diphosphate + dTDP-glucose (R02328, EC 2.7.7.24). Catalysed by glucose-1-phosphate thymidylyltransferase: IFM12276_65980.
2. dTDP-glucose <=> dTDP-4-oxo-6-deoxy-D-glucose. dTDP-glucose <=> dTDP-4-oxo-6-deoxy-D-glucose + H2O (R06513, EC 4.2.1.46). Catalysed by dTDP-glucose 4,6-dehydratase: rfbB (IFM12276_25590), IFM12276_66010.
3. dTDP-4-oxo-6-deoxy-D-glucose <=> dTDP-4-dehydro-beta-L-rhamnose (R06514, EC 5.1.3.13). Catalysed by dTDP-4-dehydrorhamnose 3,5-epimerase: rfbC (IFM12276_65100), IFM12276_65970.
4. dTDP-4-dehydro-beta-L-rhamnose <=> dTDP-L-rhamnose. dTDP-L-rhamnose + NADP+ <=> dTDP-4-dehydro-beta-L-rhamnose + NADPH + H+ (R02777, EC 1.1.1.133). Catalysed by dTDP-4-dehydrorhamnose reductase: rmlD (IFM12276_09190).

## Glycogen biosynthesis, glucose-1P => glycogen/starch (module M00854, complete in this genome)
1. D-Glucose 1-phosphate <=> UDP-glucose. Reaction R00289 (IFM12276_05770, galU), as in step 3 of module M00549.
2. UDP-glucose <=> Amylose. UDP-glucose + Amylose <=> UDP + Amylose (R00292, EC 2.4.1.11). Catalysed by glycogen synthase: IFM12276_13220.
3. From the substrate of step 1: D-Glucose 1-phosphate <=> ADP-glucose. ATP + D-Glucose 1-phosphate <=> Diphosphate + ADP-glucose (R00948, EC 2.7.7.27). Catalysed by glucose-1-phosphate adenylyltransferase: glgC (IFM12276_08270).
4. ADP-glucose <=> Amylose. Reaction R02421. No gene is listed for this step.
5. Amylose <=> Starch (R02110, EC 2.4.1.18). Catalysed by 1,4-alpha-glucan branching enzyme: glgB (IFM12276_51620); 1,4-alpha-glucan branching enzyme: IFM12276_13230.

## Lipoic acid biosynthesis, plants and bacteria, octanoyl-ACP => dihydrolipoyl-E2/H (module M00881, complete in this genome)
1. Octanoyl-[acp] <=> [Lipoyl-carrier protein E2]-N6-octanoyl-L-lysine. Octanoyl-[acp] + Lipoyl-carrier protein E2 <=> [Lipoyl-carrier protein E2]-N6-octanoyl-L-lysine + Acyl-carrier protein (R12427, EC 2.3.1.181). Catalysed by lipoyl(octanoyl) transferase: lipB_1 (IFM12276_38090), lipB_2 (IFM12276_45340).
2. [Lipoyl-carrier protein E2]-N6-octanoyl-L-lysine <=> Enzyme N6-(dihydrolipoyl)lysine. [Lipoyl-carrier protein E2]-N6-octanoyl-L-lysine + [Fe-S] cluster scaffold protein carrying a [4Fe-4S]2+ cluster + 2 S-Adenosyl-L-methionine + 2 Reduced [2Fe-2S] ferredoxin + 8 H+ <=> Enzyme N6-(dihydrolipoyl)lysine + [Fe-S] cluster scaffold protein + 2 Hydrogen sulfide + 4 Fe2+ + 2 L-Methionine + 2 5'-Deoxyadenosine + 2 Oxidized [2Fe-2S] ferredoxin (R12423, EC 2.8.1.8). Catalysed by lipoyl synthase: lipA (IFM12276_45350).
3. From the substrate of step 1: Octanoyl-[acp] <=> [Glycine cleavage system H]-N6-octanoyl-L-lysine. Octanoyl-[acp] + Glycine cleavage system H <=> [Glycine cleavage system H]-N6-octanoyl-L-lysine + Acyl-carrier protein (R12428, EC 2.3.1.181). Catalysed by lipoyl(octanoyl) transferase: lipB_1, lipB_2.
4. [Glycine cleavage system H]-N6-octanoyl-L-lysine <=> Dihydrolipoylprotein. [Glycine cleavage system H]-N6-octanoyl-L-lysine + [Fe-S] cluster scaffold protein carrying a [4Fe-4S]2+ cluster + 2 S-Adenosyl-L-methionine + 2 Reduced [2Fe-2S] ferredoxin + 8 H+ <=> Dihydrolipoylprotein + [Fe-S] cluster scaffold protein + 2 Hydrogen sulfide + 4 Fe2+ + 2 L-Methionine + 2 5'-Deoxyadenosine + 2 Oxidized [2Fe-2S] ferredoxin (R12424, EC 2.8.1.8). Catalysed by lipoyl synthase: lipA.

## Serine biosynthesis, glycerate-3P => serine (module M00020, complete in this genome)
1. 3-Phospho-D-glycerate <=> 3-Phosphonooxypyruvate. 3-Phospho-D-glycerate + NAD+ <=> 3-Phosphonooxypyruvate + NADH + H+ (R01513, EC 1.1.1.95). Catalysed by D-3-phosphoglycerate dehydrogenase / 2-oxoglutarate reductase: IFM12276_14260.
2. 3-Phosphonooxypyruvate <=> O-Phospho-L-serine. O-Phospho-L-serine + 2-Oxoglutarate <=> 3-Phosphonooxypyruvate + L-Glutamate (R04173, EC 2.6.1.52). Catalysed by phosphoserine aminotransferase: serC (IFM12276_03980).
3. O-Phospho-L-serine <=> L-Serine. O-Phospho-L-serine + H2O <=> L-Serine + Orthophosphate (R00582, EC 3.1.3.3). Catalysed by phosphoserine phosphatase: IFM12276_13110.

## C10-C20 isoprenoid biosynthesis, bacteria (module M00364, complete in this genome)
1. Dimethylallyl diphosphate + Isopentenyl diphosphate <=> Geranyl diphosphate. Dimethylallyl diphosphate + Isopentenyl diphosphate <=> Diphosphate + Geranyl diphosphate (R01658, EC 2.5.1.1). Catalysed by geranylgeranyl diphosphate synthase, type I: IFM12276_29010, IFM12276_44720.
2. Geranyl diphosphate + Isopentenyl diphosphate <=> trans,trans-Farnesyl diphosphate. Geranyl diphosphate + Isopentenyl diphosphate <=> Diphosphate + trans,trans-Farnesyl diphosphate (R02003, EC 2.5.1.10). Catalysed by geranylgeranyl diphosphate synthase, type I: IFM12276_29010, IFM12276_44720.
3. trans,trans-Farnesyl diphosphate + Isopentenyl diphosphate <=> Geranylgeranyl diphosphate. trans,trans-Farnesyl diphosphate + Isopentenyl diphosphate <=> Diphosphate + Geranylgeranyl diphosphate (R02061, EC 2.5.1.29). Catalysed by geranylgeranyl diphosphate synthase, type I: IFM12276_29010, IFM12276_44720.

## Proline biosynthesis, glutamate => proline (module M00015, complete in this genome)
1. L-Glutamate <=> L-Glutamyl 5-phosphate. ATP + L-Glutamate <=> ADP + L-Glutamyl 5-phosphate (R00239, EC 2.7.2.11). Catalysed by glutamate 5-kinase: proB (IFM12276_48590).
2. L-Glutamyl 5-phosphate <=> L-Glutamate 5-semialdehyde. L-Glutamate 5-semialdehyde + Orthophosphate + NADP+ <=> L-Glutamyl 5-phosphate + NADPH + H+ (R03313, EC 1.2.1.41). Catalysed by glutamate-5-semialdehyde dehydrogenase: proA (IFM12276_48340).
3. L-Glutamate 5-semialdehyde <=> (S)-1-Pyrroline-5-carboxylate. L-Glutamate 5-semialdehyde <=> (S)-1-Pyrroline-5-carboxylate + H2O (R03314). Non-enzymatic.
4. (S)-1-Pyrroline-5-carboxylate <=> L-Proline. L-Proline + NADP+ <=> (S)-1-Pyrroline-5-carboxylate + NADPH + H+ (R01251, EC 1.5.1.2). Catalysed by pyrroline-5-carboxylate reductase: proC (IFM12276_57540).

## Propanoyl-CoA metabolism, propanoyl-CoA => succinyl-CoA (module M00741, complete in this genome)
1. Propanoyl-CoA <=> (S)-Methylmalonyl-CoA. ATP + Propanoyl-CoA + HCO3- <=> ADP + Orthophosphate + (S)-Methylmalonyl-CoA (R01859, EC 6.4.1.3). Catalysed by acetyl-CoA/propionyl-CoA/long-chain acyl-CoA carboxylase, biotin carboxylase, biotin carboxyl carrier protein: IFM12276_52790; acetyl-CoA/propionyl-CoA carboxylase carboxyl transferase subunit: IFM12276_46200; propionyl-CoA/long-chain acyl-CoA carboxylase carboxyl transferase subunit: IFM12276_52740; acyl-CoA carboxylase epsilon subunit: IFM12276_52750.
2. (S)-Methylmalonyl-CoA <=> (R)-Methylmalonyl-CoA. (R)-Methylmalonyl-CoA <=> (S)-Methylmalonyl-CoA (R02765, EC 5.1.99.1). Catalysed by methylmalonyl-CoA/ethylmalonyl-CoA epimerase: mce (IFM12276_51660).
3. (R)-Methylmalonyl-CoA <=> Succinyl-CoA (R00833, EC 5.4.99.2). Catalysed by methylmalonyl-CoA mutase: IFM12276_36590, IFM12276_36600.

## Dissimilatory nitrate reduction, nitrate => ammonia (module M00530, complete in this genome)
1. Nitrate <=> Nitrite. Nitrite + Acceptor + H2O <=> Nitrate + Reduced acceptor (R00798, EC 1.7.99.-). Catalysed by nitrate reductase / nitrite oxidoreductase, alpha subunit: IFM12276_10440; nitrate reductase / nitrite oxidoreductase, beta subunit: narH (IFM12276_10430); nitrate reductase gamma subunit: IFM12276_10410. Alternatively: Nitrate + Hydroquinone <=> Nitrite + Quinone + H2O (R09497, EC 1.7.5.1). Catalysed by nitrate reductase / nitrite oxidoreductase, alpha subunit: IFM12276_10440; nitrate reductase / nitrite oxidoreductase, beta subunit: narH; nitrate reductase gamma subunit: IFM12276_10410.
2. Nitrite <=> Ammonia. Ammonia + 3 NAD+ + 2 H2O <=> Nitrite + 3 NADH + 3 H+ (R00787, EC 1.7.1.15). Catalysed by nitrite reductase (NADH) large subunit: IFM12276_10120; nitrite reductase (NADH) small subunit: IFM12276_10130.

## Pyruvate oxidation, pyruvate => acetyl-CoA (module M00307, complete in this genome)
1. Pyruvate + Thiamin diphosphate => 2-(alpha-Hydroxyethyl)thiamine diphosphate. Pyruvate + Thiamin diphosphate <=> 2-(alpha-Hydroxyethyl)thiamine diphosphate + CO2 (R00014, EC 1.2.4.1, 2.2.1.6). Catalysed by pyruvate dehydrogenase E1 component subunit alpha: pdhA (IFM12276_29770); pyruvate dehydrogenase E1 component subunit beta: IFM12276_29760; pyruvate dehydrogenase E1 component: aceE (IFM12276_46250); acetolactate synthase I/II/III large subunit: IFM12276_13880, ilvB1, IFM12276_61700; acetolactate synthase I/III small subunit: IFM12276_13890.
2. 2-(alpha-Hydroxyethyl)thiamine diphosphate + Enzyme N6-(lipoyl)lysine <=> [Dihydrolipoyllysine-residue acetyltransferase] S-acetyldihydrolipoyllysine + Thiamin diphosphate (R03270, EC 1.2.4.1). Catalysed by pyruvate dehydrogenase E1 component subunit alpha: pdhA; pyruvate dehydrogenase E1 component subunit beta: IFM12276_29760; pyruvate dehydrogenase E1 component: aceE.
3. [Dihydrolipoyllysine-residue acetyltransferase] S-acetyldihydrolipoyllysine => Acetyl-CoA + Enzyme N6-(dihydrolipoyl)lysine. Acetyl-CoA + Enzyme N6-(dihydrolipoyl)lysine <=> CoA + [Dihydrolipoyllysine-residue acetyltransferase] S-acetyldihydrolipoyllysine (R02569, EC 2.3.1.12). Catalysed by pyruvate dehydrogenase E2 component (dihydrolipoyllysine-residue acetyltransferase): pdhB (IFM12276_29750), IFM12276_45300.
* Alternative to steps 1-3: Pyruvate <=> Acetyl-CoA. Pyruvate + CoA + NAD+ <=> Acetyl-CoA + CO2 + NADH + H+ (R00209, EC 1.2.1.104). Catalysed by pyruvate dehydrogenase E1 component subunit alpha: pdhA; pyruvate dehydrogenase E1 component subunit beta: IFM12276_29760; pyruvate dehydrogenase E1 component: aceE; dihydrolipoyl dehydrogenase: IFM12276_29780, IFM12276_58840; pyruvate dehydrogenase E2 component (dihydrolipoyllysine-residue acetyltransferase): pdhB, IFM12276_45300. Alternatively: 2 Reduced ferredoxin + Acetyl-CoA + CO2 + 2 H+ <=> 2 Oxidized ferredoxin + Pyruvate + CoA (R01196, EC 1.2.7.11). Catalysed by 2-oxoglutarate/2-oxoacid ferredoxin oxidoreductase subunit alpha: IFM12276_19240; 2-oxoglutarate/2-oxoacid ferredoxin oxidoreductase subunit beta: IFM12276_19230.
4. Enzyme N6-(dihydrolipoyl)lysine <=> Enzyme N6-(lipoyl)lysine. Reaction R07618 (IFM12276_29780, IFM12276_58840), as in step 6 of module M00009.

## Phosphatidylethanolamine (PE) biosynthesis, PA => PS => PE (module M00093, complete in this genome)
1. Phosphatidate <=> CDP-diacylglycerol. CTP + Phosphatidate <=> Diphosphate + CDP-diacylglycerol (R01799, EC 2.7.7.41). Catalysed by phosphatidate cytidylyltransferase: IFM12276_15390.
2. CDP-diacylglycerol <=> Phosphatidylserine. CDP-diacylglycerol + L-Serine <=> CMP + Phosphatidylserine (R01800, EC 2.7.8.8). Catalysed by CDP-diacylglycerol---serine O-phosphatidyltransferase: IFM12276_59110.
3. Phosphatidylserine <=> Phosphatidylethanolamine. Phosphatidylserine <=> Phosphatidylethanolamine + CO2 (R02055, EC 4.1.1.65). Catalysed by phosphatidylserine decarboxylase: psd (IFM12276_59120).

## GDP-Man biosynthesis, Fru-6P => GDP-Man (module M01000, complete in this genome)
1. D-Fructose 6-phosphate <=> D-Mannose 6-phosphate. D-Mannose 6-phosphate <=> D-Fructose 6-phosphate (R00772, EC 5.3.1.8). Catalysed by mannose-6-phosphate isomerase: IFM12276_09290.
2. D-Mannose 6-phosphate <=> D-Mannose 1-phosphate (R01818, EC 5.4.2.8). Catalysed by phosphomannomutase: manB (IFM12276_09310), IFM12276_53350.
3. D-Mannose 1-phosphate <=> GDP-mannose. GTP + D-Mannose 1-phosphate <=> Diphosphate + GDP-mannose (R00885, EC 2.7.7.13). Catalysed by mannose-1-phosphate guanylyltransferase: IFM12276_09170.

## Phosphate acetyltransferase-acetate kinase pathway, acetyl-CoA => acetate (module M00579, complete in this genome)
1. Acetyl-CoA <=> Acetyl phosphate. Acetyl-CoA + Orthophosphate <=> CoA + Acetyl phosphate (R00230, EC 2.3.1.8). Catalysed by phosphate acetyltransferase: IFM12276_59890.
2. Acetyl phosphate <=> Acetate. ATP + Acetate <=> ADP + Acetyl phosphate (R00315, EC 2.7.2.1). Catalysed by acetate kinase: ackA (IFM12276_59880).

## Proline degradation, proline => glutamate (module M00970, complete in this genome)
1. L-Proline <=> (S)-1-Pyrroline-5-carboxylate. L-Proline + Quinone <=> (S)-1-Pyrroline-5-carboxylate + Hydroquinone (R01253, EC 1.5.5.2). Catalysed by proline dehydrogenase: IFM12276_39070.
2. (S)-1-Pyrroline-5-carboxylate <=> L-Glutamate 5-semialdehyde. L-Glutamate 5-semialdehyde <=> (S)-1-Pyrroline-5-carboxylate + H2O (R03314). Non-enzymatic.
3. L-Glutamate 5-semialdehyde <=> L-Glutamate. L-Glutamate 5-semialdehyde + NADP+ + H2O <=> L-Glutamate + NADPH + H+ (R13148, EC 1.2.1.88). Catalysed by 1-pyrroline-5-carboxylate dehydrogenase: pruA_1 (IFM12276_08010), pruA_2 (IFM12276_39060).

## UDP-Galf biosynthesis, UDP-Glc => UDP-Galf (module M01004, complete in this genome)
1. UDP-glucose <=> UDP-alpha-D-galactose (R00291, EC 5.1.3.2). Catalysed by UDP-glucose 4-epimerase: galE_1 (IFM12276_17790), galE_2 (IFM12276_34560), galE-2 (IFM12276_55700), IFM12276_57520.
2. UDP-alpha-D-galactose <=> UDP-alpha-D-galactofuranose (R00505, EC 5.4.99.9). Catalysed by UDP-galactopyranose mutase: glf (IFM12276_65580).

## Meromycolic acid biosynthesis, initiation and elongation FAS II (KasA and KasB) (module M00886, partly present)
1. Acetyl-CoA <=> Malonyl-CoA. Reaction R00742 (accC, IFM12276_09730, IFM12276_11000, IFM12276_52790, IFM12276_46200), as in step 1 of module M00885.
2. Malonyl-CoA + Acyl-carrier protein <=> Malonyl-[acyl-carrier protein]. Reaction R01626 (IFM12276_46230, IFM12276_50100), as in step 2 of module M00885.
3. Long-chain acyl-CoA + Malonyl-[acyl-carrier protein] => Long-chain 3-oxoacyl-[acyl-carrier protein]. Reaction R13257 (fabH_1, fabH_2), as in step 3 of module M00885.
4. From the product of step 2: Long-chain acyl-[acyl-carrier protein] + Malonyl-[acyl-carrier protein] => Long-chain 3-oxoacyl-[acyl-carrier protein]. Reaction R13258 (IFM12276_39730, IFM12276_46210, IFM12276_59480, IFM12276_66290), as in step 4 of module M00885.
5. Long-chain 3-oxoacyl-[acyl-carrier protein] => Long-chain (3R)-3-hydroxyacyl-[acyl-carrier protein]. Reaction R13259 (IFM12276_21280), as in step 5 of module M00885.
6. Long-chain (3R)-3-hydroxyacyl-[acyl-carrier protein] => Long-chain trans-2-enoyl-[acyl-carrier protein]. Reaction R13260 (IFM12276_56810), as in step 6 of module M00885.
7. Long-chain trans-2-enoyl-[acyl-carrier protein] => Long-chain acyl-[acyl-carrier protein]. Reaction R13261 (IFM12276_21290), as in step 7 of module M00885.
8. From the product of step 2: Very-long-chain acyl-[acyl-carrier protein] + Malonyl-[acyl-carrier protein] => Very-long-chain 3-oxoacyl-[acyl-carrier protein]. Reaction R13262 (IFM12276_39730, IFM12276_46210, IFM12276_59480, IFM12276_66290), as in step 8 of module M00885.
9. Very-long-chain 3-oxoacyl-[acyl-carrier protein] => Very-long-chain (3R)-3-hydroxyacyl-[acyl-carrier protein]. Reaction R13263 (IFM12276_21280), as in step 9 of module M00885.
10. Very-long-chain (3R)-3-hydroxyacyl-[acyl-carrier protein] => Very-long-chain trans-2-enoyl-[acyl-carrier protein]. Reaction R13264 (IFM12276_56810), as in step 10 of module M00885.
11. Very-long-chain trans-2-enoyl-[acyl-carrier protein] => Very-long-chain acyl-[acyl-carrier protein]. Reaction R13265 (IFM12276_21290), as in step 11 of module M00885.
12. From the product of step 2: Ultra-long-chain mono-unsaturated acyl-[acyl-carrier protein] + Malonyl-[acyl-carrier protein] <=> Ultra-long-chain mono-unsaturated 3-oxo-fatty acyl-[acyl-carrier protein]. Reaction R13266 (IFM12276_39730, IFM12276_46210, IFM12276_59480, IFM12276_66290), as in step 12 of module M00885.
13. Ultra-long-chain mono-unsaturated 3-oxo-fatty acyl-[acyl-carrier protein] <=> Ultra-long-chain mono-unsaturated (3R)-3-hydroxyacyl-[acyl-carrier protein]. Reaction R13267 (IFM12276_21280), as in step 13 of module M00885.
14. Ultra-long-chain mono-unsaturated (3R)-3-hydroxyacyl-[acyl-carrier protein] <=> Ultra-long-chain mono-unsaturated trans-2-enoyl-[acyl-carrier protein]. Reaction R13268 (IFM12276_56810), as in step 14 of module M00885.
15. Ultra-long-chain mono-unsaturated trans-2-enoyl-[acyl-carrier protein] <=> Ultra-long-chain mono-unsaturated acyl-[acyl-carrier protein]. Reaction R13269 (IFM12276_21290), as in step 15 of module M00885.
16. From the product of step 2: Ultra-long-chain di-unsaturated acyl-[acyl-carrier protein] + Malonyl-[acyl-carrier protein] <=> Ultra-long-chain di-unsaturated 3-oxo-fatty acyl-[acyl-carrier protein]. Reaction R13270. No gene is listed for this step.
17. Ultra-long-chain di-unsaturated 3-oxo-fatty acyl-[acyl-carrier protein] <=> Ultra-long-chain di-unsaturated (3R)-3-hydroxyacyl-[acyl-carrier protein]. Ultra-long-chain di-unsaturated (3R)-3-hydroxyacyl-[acyl-carrier protein] + NADP+ <=> Ultra-long-chain di-unsaturated 3-oxo-fatty acyl-[acyl-carrier protein] + NADPH + H+ (R13271, EC 1.1.1.-). Catalysed by meromycolic acid 3-oxoacyl-[acyl-carrier protein] reductase: IFM12276_21280.
18. Ultra-long-chain di-unsaturated (3R)-3-hydroxyacyl-[acyl-carrier protein] <=> Ultra-long-chain di-unsaturated trans-2-enoyl-[acyl-carrier protein]. Reaction R13272. No gene is listed for this step.
19. Ultra-long-chain di-unsaturated trans-2-enoyl-[acyl-carrier protein] <=> Ultra-long-chain di-unsaturated acyl-[acyl-carrier protein]. Ultra-long-chain di-unsaturated acyl-[acyl-carrier protein] + NAD+ <=> Ultra-long-chain di-unsaturated trans-2-enoyl-[acyl-carrier protein] + NADH + H+ (R13273, EC 1.3.1.118). Catalysed by meromycolic acid enoyl-[acyl-carrier protein] reductase: IFM12276_21290.

## Reductive citrate cycle (Arnon-Buchanan cycle) (module M00173, partly present)
1. Acetyl-CoA <=> Pyruvate. Reaction R01196 (IFM12276_19240, IFM12276_19230), as in the alternative to steps 1-3 of module M00307.
2. Pyruvate <=> Phosphoenolpyruvate. ATP + Pyruvate + Orthophosphate <=> AMP + Phosphoenolpyruvate + Diphosphate (R00206, EC 2.7.9.1). Catalysed by pyruvate, orthophosphate dikinase: IFM12276_28550.
3. Phosphoenolpyruvate <=> Oxaloacetate. Orthophosphate + Oxaloacetate <=> H2O + Phosphoenolpyruvate + CO2 (R00345, EC 4.1.1.31). Catalysed by phosphoenolpyruvate carboxylase: ppc (IFM12276_42640).
* Alternative to steps 2-3: Pyruvate <=> Oxaloacetate. ATP + Pyruvate + HCO3- <=> ADP + Orthophosphate + Oxaloacetate (R00344, EC 6.4.1.1). Catalysed by pyruvate carboxylase: IFM12276_14580.
4. Oxaloacetate <=> (S)-Malate. Reaction R00342 (mdh), as in step 10 of module M00009.
5. (S)-Malate <=> Fumarate. Reaction R01082 (IFM12276_22340, fumC), as in step 9 of module M00009.
6. Fumarate <=> Succinate. Reaction R02164 (IFM12276_53480, IFM12276_62980, IFM12276_53490, sdhB, IFM12276_53460, sdhD), as in step 8 of module M00009.
7. Succinate <=> Succinyl-CoA. Reaction R00405 (sucD, sucC), as in step 7 of module M00009.
8. Succinyl-CoA <=> 2-Oxoglutarate. Reaction R01197 (IFM12276_19240, IFM12276_19230), as in the alternative to steps 4-5 of module M00009.
9. 2-Oxoglutarate <=> Isocitrate. Reaction R00267 (icd), as in step 3 of module M00009.
10. Isocitrate <=> cis-Aconitate. Reaction R01900 (acnA), as in step 2 of module M00009.
11. cis-Aconitate <=> Citrate. Reaction R01325 (acnA), as in step 2 of module M00009.
12. Citrate <=> (3S)-Citryl-CoA. Reaction R01322. No gene is listed for this step.
13. (3S)-Citryl-CoA <=> Oxaloacetate + Acetyl-CoA. Reaction R00354. No gene is listed for this step.

## Cobalamin biosynthesis, aerobic, uroporphyrinogen III => precorrin 2 => cobyrinate a,c-diamide (module M00925, partly present)
1. Uroporphyrinogen III <=> Precorrin 2. Reaction R03194 (IFM12276_16100, IFM12276_57440), as in step 6 of module M00846.
2. Precorrin 2 <=> Precorrin 3A. S-Adenosyl-L-methionine + Precorrin 2 <=> S-Adenosyl-L-homocysteine + Precorrin 3A + H+ (R03948, EC 2.1.1.130). Catalysed by precorrin-2 C20-methyltransferase / precorrin-3B C17-methyltransferase: IFM12276_23860.
3. Precorrin 3A <=> Precorrin 3B. Precorrin 3A + Oxygen + NADH + H+ <=> Precorrin 3B + NAD+ + H2O (R05217, EC 1.14.13.83). Catalysed by precorrin-3B synthase: cobG (IFM12276_23900).
4. Precorrin 3B <=> Precorrin 4. S-Adenosyl-L-methionine + Precorrin 3B <=> S-Adenosyl-L-homocysteine + Precorrin 4 (R05180, EC 2.1.1.131). Catalysed by precorrin-2 C20-methyltransferase / precorrin-3B C17-methyltransferase: IFM12276_23860.
5. Precorrin 4 <=> Precorrin 5. S-Adenosyl-L-methionine + Precorrin 4 <=> S-Adenosyl-L-homocysteine + Precorrin 5 (R05181, EC 2.1.1.133). Catalysed by precorrin-4/cobalt-precorrin-4 C11-methyltransferase: cobM (IFM12276_04840).
6. Precorrin 5 <=> Precorrin 6X. Precorrin 6X + Acetate + S-Adenosyl-L-homocysteine <=> Precorrin 5 + S-Adenosyl-L-methionine + H2O (R05219, EC 2.1.1.152). Catalysed by precorrin-6A synthase: cobF (IFM12276_05150).
7. Precorrin 6X <=> Precorrin 6Y. Precorrin 6Y + NADP+ <=> Precorrin 6X + NADPH + H+ (R05150, EC 1.3.1.54). Catalysed by precorrin-6A/cobalt-precorrin-6A reductase: IFM12276_23830.
8. Precorrin 6Y <=> Precorrin 8X. 2 S-Adenosyl-L-methionine + Precorrin 6Y <=> 2 S-Adenosyl-L-homocysteine + Precorrin 8X + CO2 (R05149, EC 2.1.1.132). Catalysed by precorrin-6B C5,15-methyltransferase / cobalt-precorrin-6B C5,C15-methyltransferase: IFM12276_23800.
9. Precorrin 8X <=> Hydrogenobyrinate (R05177, EC 5.4.99.61). Catalysed by precorrin-8X/cobalt-precorrin-8 methylmutase: cobH (IFM12276_23870).
10. Hydrogenobyrinate <=> Hydrogenobyrinate a,c diamide. Hydrogenobyrinate + 2 L-Glutamine + 2 ATP + 2 H2O <=> Hydrogenobyrinate a,c diamide + 2 Orthophosphate + 2 L-Glutamate + 2 ADP (R05224, EC 6.3.5.9). Catalysed by cobyrinic acid a,c-diamide synthase: cobB_1 (IFM12276_16030).
11. Hydrogenobyrinate a,c diamide <=> Cob(II)yrinate a,c diamide. Hydrogenobyrinate a,c diamide + Cobalt ion + ATP + H2O <=> Cob(II)yrinate a,c diamide + Orthophosphate + ADP + H+ (R05227, EC 6.6.1.2). Catalysed by cobaltochelatase CobN: IFM12276_23970.

## Methionine biosynthesis, aspartate => homoserine => methionine (module M00017, partly present)
1. L-Aspartate <=> 4-Phospho-L-aspartate. Reaction R00480 (ask), as in step 1 of module M00016.
2. 4-Phospho-L-aspartate <=> L-Aspartate 4-semialdehyde. Reaction R02291 (asd), as in step 2 of module M00016.
3. L-Aspartate 4-semialdehyde <=> L-Homoserine. Reaction R01773 (IFM12276_51930), as in step 3 of module M00018. Alternatively: Reaction R01775 (IFM12276_51930), as in step 3 of module M00018.
4. L-Homoserine <=> O-Succinyl-L-homoserine. Succinyl-CoA + L-Homoserine <=> CoA + O-Succinyl-L-homoserine (R01777, EC 2.3.1.46). Catalysed by homoserine O-acetyltransferase/O-succinyltransferase: metX (IFM12276_53860).
5. O-Succinyl-L-homoserine <=> L-Cystathionine. O-Succinyl-L-homoserine + L-Cysteine <=> L-Cystathionine + Succinate (R03260, EC 2.5.1.48). Catalysed by cystathionine gamma-synthase: IFM12276_06860.
6. From the product of step 3: L-Homoserine <=> O-Phospho-L-homoserine. Reaction R01771 (thrB), as in step 4 of module M00018.
7. O-Phospho-L-homoserine <=> L-Cystathionine. Reaction R13363. No gene is listed for this step.
8. L-Cystathionine <=> L-Homocysteine. Reaction R01286. No gene is listed for this step.
9. L-Homocysteine <=> L-Methionine. 5-Methyltetrahydrofolate + L-Homocysteine <=> Tetrahydrofolate + L-Methionine (R00946, EC 2.1.1.13). Catalysed by 5-methyltetrahydrofolate--homocysteine methyltransferase: metH (IFM12276_22440). Alternatively: 5-Methyltetrahydropteroyltri-L-glutamate + L-Homocysteine <=> Tetrahydropteroyltri-L-glutamate + L-Methionine (R04405, EC 2.1.1.14). Catalysed by 5-methyltetrahydropteroyltriglutamate--homocysteine methyltransferase: metE_2 (IFM12276_14570), metE_3 (IFM12276_58140).

## Heme biosynthesis, plants and bacteria, glutamate => heme (module M00121, partly present)
1. L-Glutamate <=> L-Glutamyl-tRNA(Glu). tRNA(Glu) + L-Glutamate + ATP <=> L-Glutamyl-tRNA(Glu) + Diphosphate + AMP (R05578, EC 6.1.1.17). Catalysed by glutamyl-tRNA synthetase: gltX (IFM12276_14300), gluQ (IFM12276_66590).
2. L-Glutamyl-tRNA(Glu) <=> (S)-4-Amino-5-oxopentanoate. Reaction R04109 (hemA), as in step 1 of module M00926.
3. (S)-4-Amino-5-oxopentanoate <=> 5-Aminolevulinate. Reaction R02272 (hemL, IFM12276_65210), as in step 2 of module M00926.
4. 5-Aminolevulinate <=> Porphobilinogen. Reaction R00036 (hemB), as in step 3 of module M00926.
5. Porphobilinogen <=> Hydroxymethylbilane. Reaction R00084 (hemC), as in step 4 of module M00926.
6. Hydroxymethylbilane <=> Uroporphyrinogen III. Reaction R03165 (IFM12276_10140, IFM12276_57440), as in step 5 of module M00926.
7. Uroporphyrinogen III <=> Coproporphyrinogen III. Reaction R03197 (hemE), as in step 6 of module M00926.
8. Coproporphyrinogen III <=> Protoporphyrinogen IX. Reaction R03220 or R06895. No gene is listed for this step.
9. Protoporphyrinogen IX <=> Protoporphyrin. Protoporphyrinogen IX + 3 Oxygen <=> Protoporphyrin + 3 Hydrogen peroxide (R03222, EC 1.3.3.4). Catalysed by protoporphyrinogen/coproporphyrinogen III oxidase: hemG.
10. Protoporphyrin <=> Heme. Protoporphyrin + Fe2+ <=> Heme + 2 H+ (R00310, EC 4.98.1.1). Catalysed by protoporphyrin/coproporphyrin ferrochelatase: hemH.

## Leucine degradation, leucine => acetoacetate + acetyl-CoA (module M00036, partly present)
1. L-Leucine <=> 4-Methyl-2-oxopentanoate. L-Leucine + 2-Oxoglutarate <=> 4-Methyl-2-oxopentanoate + L-Glutamate (R01090, EC 2.6.1.42). Catalysed by branched-chain amino acid aminotransferase: IFM12276_45240, IFM12276_67310.
2. 4-Methyl-2-oxopentanoate + Enzyme N6-(lipoyl)lysine => [Dihydrolipoyllysine-residue (2-methylpropanoyl)transferase] S-(3-methylbutanoyl)dihydrolipoyllysine. 4-Methyl-2-oxopentanoate + Thiamin diphosphate <=> 3-Methyl-1-hydroxybutyl-ThPP + CO2 (R07601, EC 1.2.4.4). Catalysed by 2-oxoisovalerate dehydrogenase E1 component subunit alpha: IFM12276_52300; 2-oxoisovalerate dehydrogenase E1 component subunit beta: IFM12276_52310; 2-oxoisovalerate dehydrogenase E1 component: IFM12276_20660. Then: 3-Methyl-1-hydroxybutyl-ThPP + Enzyme N6-(lipoyl)lysine <=> [Dihydrolipoyllysine-residue (2-methylpropanoyl)transferase] S-(3-methylbutanoyl)dihydrolipoyllysine + Thiamin diphosphate (R07602, EC 1.2.4.4). Catalysed by 2-oxoisovalerate dehydrogenase E1 component subunit alpha: IFM12276_52300; 2-oxoisovalerate dehydrogenase E1 component subunit beta: IFM12276_52310; 2-oxoisovalerate dehydrogenase E1 component: IFM12276_20660.
3. [Dihydrolipoyllysine-residue (2-methylpropanoyl)transferase] S-(3-methylbutanoyl)dihydrolipoyllysine <=> 3-Methylbutanoyl-CoA + Enzyme N6-(dihydrolipoyl)lysine. 3-Methylbutanoyl-CoA + Enzyme N6-(dihydrolipoyl)lysine <=> CoA + [Dihydrolipoyllysine-residue (2-methylpropanoyl)transferase] S-(3-methylbutanoyl)dihydrolipoyllysine (R04097, EC 2.3.1.168). Catalysed by 2-oxoisovalerate dehydrogenase E2 component (dihydrolipoyl transacylase): IFM12276_52320.
4. Enzyme N6-(dihydrolipoyl)lysine <=> Enzyme N6-(lipoyl)lysine. Reaction R07618 (IFM12276_29780, IFM12276_58840), as in step 6 of module M00009.
5. From the product of step 3: 3-Methylbutanoyl-CoA <=> 3-Methylcrotonyl-CoA. 3-Methylbutanoyl-CoA + FAD <=> 3-Methylcrotonyl-CoA + FADH2 (R04095, EC 1.3.8.7). Catalysed by acyl-CoA dehydrogenase: IFM12276_01300, IFM12276_11490, acd_1, IFM12276_19890, acd_2, IFM12276_30720, acd_3, IFM12276_37070, IFM12276_50760, fadE13.
6. 3-Methylcrotonyl-CoA <=> 3-Methylglutaconyl-CoA. ATP + 3-Methylcrotonyl-CoA + HCO3- <=> ADP + Orthophosphate + 3-Methylglutaconyl-CoA (R04138, EC 6.4.1.4). Catalysed by 3-methylcrotonyl-CoA carboxylase alpha subunit: IFM12276_04670; 3-methylcrotonyl-CoA carboxylase beta subunit: accD1 (IFM12276_04680).
7. 3-Methylglutaconyl-CoA <=> (S)-3-Hydroxy-3-methylglutaryl-CoA. Reaction R02085. No gene is listed for this step.
8. (S)-3-Hydroxy-3-methylglutaryl-CoA <=> Acetoacetate. (S)-3-Hydroxy-3-methylglutaryl-CoA <=> Acetyl-CoA + Acetoacetate (R01360, EC 4.1.3.4). Catalysed by hydroxymethylglutaryl-CoA lyase: IFM12276_09020.

## Menaquinone biosynthesis, chorismate (+ polyprenyl-PP) => menaquinol (module M00116, partly present)
1. Chorismate <=> Isochorismate (R01717, EC 5.4.4.2). Catalysed by isochorismate synthase: IFM12276_61170.
2. Isochorismate <=> 2-Succinyl-5-enolpyruvyl-6-hydroxy-3-cyclohexene-1-carboxylate. Isochorismate + 2-Oxoglutarate <=> 2-Succinyl-5-enolpyruvyl-6-hydroxy-3-cyclohexene-1-carboxylate + CO2 (R08165, EC 2.2.1.9). Catalysed by 2-succinyl-5-enolpyruvyl-6-hydroxy-3-cyclohexene-1-carboxylate synthase: menD (IFM12276_57020).
3. 2-Succinyl-5-enolpyruvyl-6-hydroxy-3-cyclohexene-1-carboxylate <=> (1R,6R)-6-Hydroxy-2-succinylcyclohexa-2,4-diene-1-carboxylate. Reaction R08166. No gene is listed for this step.
4. (1R,6R)-6-Hydroxy-2-succinylcyclohexa-2,4-diene-1-carboxylate <=> 2-Succinylbenzoate. 2-Succinylbenzoate + H2O <=> (1R,6R)-6-Hydroxy-2-succinylcyclohexa-2,4-diene-1-carboxylate (R04031, EC 4.2.1.113). Catalysed by o-succinylbenzoate synthase: menC (IFM12276_62150).
5. 2-Succinylbenzoate <=> 2-Succinylbenzoyl-CoA. ATP + 2-Succinylbenzoate + CoA <=> AMP + Diphosphate + 2-Succinylbenzoyl-CoA (R04030, EC 6.2.1.26). Catalysed by o-succinylbenzoate---CoA ligase: IFM12276_57070.
6. 2-Succinylbenzoyl-CoA <=> 1,4-Dihydroxy-2-naphthoyl-CoA. 2-Succinylbenzoyl-CoA <=> 1,4-Dihydroxy-2-naphthoyl-CoA + H2O (R07263, EC 4.1.3.36). Catalysed by naphthoate synthase: menB (IFM12276_57050).
7. 1,4-Dihydroxy-2-naphthoyl-CoA <=> 1,4-Dihydroxy-2-naphthoate. 1,4-Dihydroxy-2-naphthoyl-CoA + H2O <=> 1,4-Dihydroxy-2-naphthoate + CoA (R07262, EC 3.1.2.28). Catalysed by 1,4-dihydroxy-2-naphthoyl-CoA hydrolase: IFM12276_36830.
8. 1,4-Dihydroxy-2-naphthoate + all-trans-Polyprenyl diphosphate <=> Demethylmenaquinol. all-trans-Polyprenyl diphosphate + 1,4-Dihydroxy-2-naphthoate <=> Demethylmenaquinol + Diphosphate + CO2 (R10757, EC 2.5.1.74). Catalysed by 1,4-dihydroxy-2-naphthoate polyprenyltransferase: menA (IFM12276_57120).
9. Demethylmenaquinol <=> Menaquinol. Demethylmenaquinol + S-Adenosyl-L-methionine <=> Menaquinol + S-Adenosyl-L-homocysteine (R09736, EC 2.1.1.163). Catalysed by demethylmenaquinone methyltransferase / 2-methoxy-6-polyprenyl-1,4-benzoquinol methylase: menG (IFM12276_56940).

## Shikimate pathway, phosphoenolpyruvate + erythrose-4P => chorismate (module M00022, partly present)
1. Phosphoenolpyruvate + D-Erythrose 4-phosphate <=> 2-Dehydro-3-deoxy-D-arabino-heptonate 7-phosphate. Phosphoenolpyruvate + D-Erythrose 4-phosphate + H2O <=> 2-Dehydro-3-deoxy-D-arabino-heptonate 7-phosphate + Orthophosphate (R01826, EC 2.5.1.54). Catalysed by 3-deoxy-7-phosphoheptulonate synthase: aroF (IFM12276_03600), IFM12276_34390, IFM12276_44780.
